A KEGG organism pathway
Organism: Pseudomonas cimarronensis MAC6 (Prokaryotes > Bacteria > other Gammaproteobacteria > Pseudomonadales)
Genes are placed on KEGG's reference pathway by orthology. The organism may not use every step.
Only part of this genome's gene assignments is listed here.

Reaction sequence 1 (genes listed for only part of it)
Step 1: Nitrate <=> Nitrite. Reaction R00791 or R00794 or R00796 or R00798.
Step 2: Nitrite <=> Ammonia. Ammonia + 3 NAD+ + 2 H2O <=> Nitrite + 3 NADH + 3 H+ (R00787, EC 1.7.1.4). Catalysed by nitrite reductase [NAD(P)H] large subunit: nirB (ACOCLD_14065). Alternatively: Ammonia + 3 NADP+ + 2 H2O <=> Nitrite + 3 NADPH + 3 H+ (R00789, EC 1.7.1.4). Catalysed by nitrite reductase [NAD(P)H] large subunit: nirB.

Further reactions
  Acetyl-CoA <=> Malonyl-CoA. ATP + Acetyl-CoA + HCO3- <=> ADP + Orthophosphate + Malonyl-CoA (R00742, EC 6.4.1.2). Catalysed by acetyl-CoA carboxylase carboxyl transferase subunit beta: accD (ACOCLD_15480).
  3-Hydroxypropionyl-CoA <=> Propenoyl-CoA. 3-Hydroxypropionyl-CoA <=> Propenoyl-CoA + H2O (R03045, EC 4.2.1.17). Catalysed by 3-hydroxyacyl-CoA dehydrogenase / enoyl-CoA hydratase / 3-hydroxybutyryl-CoA epimerase / enoyl-CoA isomerase: fadB (ACOCLD_09745).
  Crotonoyl-CoA <=> (S)-3-Hydroxybutanoyl-CoA. (S)-3-Hydroxybutanoyl-CoA <=> Crotonoyl-CoA + H2O (R03026, EC 4.2.1.17). Catalysed by 3-hydroxyacyl-CoA dehydrogenase / enoyl-CoA hydratase / 3-hydroxybutyryl-CoA epimerase / enoyl-CoA isomerase: fadB.
  (S)-3-Hydroxybutanoyl-CoA <=> Acetoacetyl-CoA. (S)-3-Hydroxybutanoyl-CoA + NAD+ <=> Acetoacetyl-CoA + NADH + H+ (R01975, EC 1.1.1.35). Catalysed by 3-hydroxyacyl-CoA dehydrogenase / enoyl-CoA hydratase / 3-hydroxybutyryl-CoA epimerase / enoyl-CoA isomerase: fadB.
  Acetoacetyl-CoA <=> Acetyl-CoA. 2 Acetyl-CoA <=> CoA + Acetoacetyl-CoA (R00238, EC 2.3.1.16, 2.3.1.9). Catalysed by acetyl-CoA C-acetyltransferase: ACOCLD_07065; acetyl-CoA acyltransferase: ACOCLD_13595.
  Phosphoenolpyruvate <=> Oxaloacetate. Orthophosphate + Oxaloacetate <=> H2O + Phosphoenolpyruvate + CO2 (R00345, EC 4.1.1.31). Catalysed by phosphoenolpyruvate carboxylase: ppc (ACOCLD_08100).
  Succinate <=> Succinyl-CoA. ATP + Succinate + CoA <=> ADP + Orthophosphate + Succinyl-CoA (R00405, EC 6.2.1.5). Catalysed by succinyl-CoA synthetase alpha subunit: sucD (ACOCLD_12130); succinyl-CoA synthetase beta subunit: sucC (ACOCLD_12125).
  2-Oxoglutarate <=> Isocitrate. Isocitrate + NADP+ <=> 2-Oxoglutarate + CO2 + NADPH + H+ (R00267, EC 1.1.1.42). Catalysed by isocitrate dehydrogenase: icd (ACOCLD_13020).
  Isocitrate <=> cis-Aconitate. Isocitrate <=> cis-Aconitate + H2O (R01900, EC 4.2.1.3). Catalysed by aconitate hydratase 2 / 2-methylisocitrate dehydratase: acnB (ACOCLD_13995).
  cis-Aconitate <=> Citrate. Citrate <=> cis-Aconitate + H2O (R01325, EC 4.2.1.3). Catalysed by aconitate hydratase 2 / 2-methylisocitrate dehydratase: acnB.
  Oxaloacetate + Acetyl-CoA <=> Citrate. Citrate + CoA <=> Acetyl-CoA + H2O + Oxaloacetate (R00351, EC 2.3.3.5). Catalysed by 2-methylcitrate synthase: prpC (ACOCLD_14140).
  Isocitrate <=> Oxalosuccinate. Isocitrate + NADP+ <=> Oxalosuccinate + NADPH + H+ (R01899, EC 1.1.1.42). Catalysed by isocitrate dehydrogenase: icd.
  Oxalosuccinate <=> 2-Oxoglutarate. Oxalosuccinate <=> 2-Oxoglutarate + CO2 (R00268, EC 1.1.1.42). Catalysed by isocitrate dehydrogenase: icd.
  2-Oxoglutarate <=> L-Glutamate. L-Glutamate + NADP+ + H2O <=> 2-Oxoglutarate + Ammonia + NADPH + H+ (R00248, EC 1.4.1.13, 1.4.1.4). Catalysed by glutamate dehydrogenase (NADP+): gdhA (ACOCLD_16310); glutamate synthase (NADPH) large chain: gltB (ACOCLD_05000); glutamate synthase (NADPH) small chain: ACOCLD_05005.
  D-Glyceraldehyde 3-phosphate <=> Glycerone phosphate (R01015, EC 5.3.1.1). Catalysed by triosephosphate isomerase (TIM): tpiA (ACOCLD_17765).
  D-Ribose 5-phosphate <=> D-Ribulose 5-phosphate (R01056, EC 5.3.1.6). Catalysed by ribose 5-phosphate isomerase A: rpiA (ACOCLD_04345).
  5-Carboxy-2-pentenoyl-CoA <=> (3S)-3-Hydroxyadipyl-CoA. 5-Carboxy-2-pentenoyl-CoA + H2O <=> (3S)-3-Hydroxyadipyl-CoA (R06942, EC 4.2.1.17). Catalysed by 3-hydroxyacyl-CoA dehydrogenase / enoyl-CoA hydratase / 3-hydroxybutyryl-CoA epimerase / enoyl-CoA isomerase: fadB.
  (3S)-3-Hydroxyadipyl-CoA <=> 3-Oxoadipyl-CoA. (3S)-3-Hydroxyadipyl-CoA + NAD+ <=> 3-Oxoadipyl-CoA + NADH + H+ (R06941, EC 1.1.1.35). Catalysed by 3-hydroxyacyl-CoA dehydrogenase / enoyl-CoA hydratase / 3-hydroxybutyryl-CoA epimerase / enoyl-CoA isomerase: fadB.
  3-Oxoadipyl-CoA <=> Succinyl-CoA. Succinyl-CoA + Acetyl-CoA <=> CoA + 3-Oxoadipyl-CoA (R00829, EC 2.3.1.16). Catalysed by acetyl-CoA acyltransferase: ACOCLD_13595.
  Acetyl phosphate <=> Acetyl-CoA. Acetyl-CoA + Orthophosphate <=> CoA + Acetyl phosphate (R00230, EC 2.3.1.8). Catalysed by phosphate acetyltransferase: pta (ACOCLD_07140).
  Acetate <=> Acetyl-CoA. ATP + Acetate + CoA <=> AMP + Diphosphate + Acetyl-CoA (R00235, EC 6.2.1.1). Catalysed by acetyl-CoA synthetase: acs (ACOCLD_13385), acs (ACOCLD_17670).
  10-Formyltetrahydrofolate <=> 5,10-Methenyltetrahydrofolate. 5,10-Methenyltetrahydrofolate + H2O <=> 10-Formyltetrahydrofolate + H+ (R01655, EC 3.5.4.9). Catalysed by methylenetetrahydrofolate dehydrogenase (NADP+) / methenyltetrahydrofolate cyclohydrolase: folD (ACOCLD_13915).
  5,10-Methenyltetrahydrofolate <=> 5,10-Methylenetetrahydrofolate. 5,10-Methylenetetrahydrofolate + NADP+ <=> 5,10-Methenyltetrahydrofolate + NADPH (R01220, EC 1.5.1.5). Catalysed by methylenetetrahydrofolate dehydrogenase (NADP+) / methenyltetrahydrofolate cyclohydrolase: folD.
  4-Phospho-L-aspartate <=> L-Aspartate 4-semialdehyde. L-Aspartate 4-semialdehyde + Orthophosphate + NADP+ <=> 4-Phospho-L-aspartate + NADPH + H+ (R02291, EC 1.2.1.11). Catalysed by aspartate-semialdehyde dehydrogenase: asd (ACOCLD_15505).
  Sulfate <=> Adenylyl sulfate. ATP + Sulfate <=> Diphosphate + Adenylyl sulfate (R00529, EC 2.7.7.4). Catalysed by sulfate adenylyltransferase subunit 2: cysD (ACOCLD_18640).
  3-(Methylthio)propanoyl-CoA <=> 3-(Methylthio)acryloyl-CoA. 3-(Methylthio)propanoyl-CoA + Acceptor <=> 3-(Methylthio)acryloyl-CoA + Reduced acceptor (R11130, EC 1.3.99.41). Catalysed by 3-(methylsulfanyl)propanoyl-CoA dehydrogenase: ACOCLD_00515.
  2-Methylcitrate <=> 2-Methyl-trans-aconitate. 2-Methylcitrate <=> 2-Methyl-trans-aconitate + H2O (R11263, EC 4.2.1.117). Catalysed by 2-methylcitrate dehydratase (2-methyl-trans-aconitate forming): acnD (ACOCLD_14135).
  2-Methyl-trans-aconitate <=> (Z)-But-2-ene-1,2,3-tricarboxylate (R11264, EC 5.3.3.-). Catalysed by 2-methylaconitate isomerase: prpF (ACOCLD_14130).
  (Z)-But-2-ene-1,2,3-tricarboxylate <=> (2S,3R)-3-Hydroxybutane-1,2,3-tricarboxylate. (2S,3R)-3-Hydroxybutane-1,2,3-tricarboxylate <=> (Z)-But-2-ene-1,2,3-tricarboxylate + H2O (R04425, EC 4.2.1.99). Catalysed by aconitate hydratase 2 / 2-methylisocitrate dehydratase: acnB.
  Pyruvate <=> Phosphoenolpyruvate. ATP + Pyruvate <=> ADP + Phosphoenolpyruvate (R00200, EC 2.7.1.40). Catalysed by pyruvate kinase: pyk (ACOCLD_13345), pyk (ACOCLD_17975).
  Pyruvate <=> Acetyl-CoA. Pyruvate + CoA + NAD+ <=> Acetyl-CoA + CO2 + NADH + H+ (R00209, EC 1.2.1.104). Catalysed by pyruvate dehydrogenase E1 component: aceE (ACOCLD_05235); dihydrolipoyl dehydrogenase: lpdA (ACOCLD_11415), lpdA (ACOCLD_12120).
  L-Glutamate <=> L-Glutamine. 2 L-Glutamate + NADP+ <=> L-Glutamine + 2-Oxoglutarate + NADPH + H+ (R00114, EC 1.4.1.13). Catalysed by glutamate synthase (NADPH) large chain: gltB; glutamate synthase (NADPH) small chain: ACOCLD_05005.
  2-Oxoglutarate <=> Succinyl-CoA. 2-Oxoglutarate + CoA + NAD+ <=> Succinyl-CoA + CO2 + NADH + H+ (R08549, EC 1.2.1.105). Catalysed by dihydrolipoyl dehydrogenase: lpdA; 2-oxoglutarate dehydrogenase E2 component (dihydrolipoamide succinyltransferase): odhB (ACOCLD_12115).
  L-Glutamate <=> L-Glutamyl-tRNA(Glu). tRNA(Glu) + L-Glutamate + ATP <=> L-Glutamyl-tRNA(Glu) + Diphosphate + AMP (R05578, EC 6.1.1.17). Catalysed by glutamyl-tRNA synthetase: gltX (ACOCLD_15595).
  L-Glutamyl-tRNA(Glu) <=> (S)-4-Amino-5-oxopentanoate. L-Glutamyl-tRNA(Glu) + NADPH + H+ <=> (S)-4-Amino-5-oxopentanoate + tRNA(Glu) + NADP+ (R04109, EC 1.2.1.70). Catalysed by glutamyl-tRNA reductase: hemA (ACOCLD_17220).
  5-Aminolevulinate <=> Porphobilinogen. 2 5-Aminolevulinate <=> Porphobilinogen + 2 H2O (R00036, EC 4.2.1.24). Catalysed by porphobilinogen synthase: hemB (ACOCLD_01630).
  Porphobilinogen <=> Hydroxymethylbilane. 4 Porphobilinogen + H2O <=> Hydroxymethylbilane + 4 Ammonia (R00084, EC 2.5.1.61). Catalysed by hydroxymethylbilane synthase: hemC (ACOCLD_01725).
  L-Serine <=> O-Acetyl-L-serine. L-Serine + Acetyl-CoA <=> O-Acetyl-L-serine + CoA (R00586, EC 2.3.1.30). Catalysed by serine O-acetyltransferase: cysE (ACOCLD_07700).
  4-Maleylacetoacetate <=> 4-Fumarylacetoacetate (R03181, EC 5.2.1.2). Catalysed by maleylacetoacetate isomerase: maiA (ACOCLD_13525).
  4-Hydroxybenzoate <=> Phenol. 4-Hydroxybenzoate <=> Phenol + CO2 (R01238, EC 4.1.1.61). Catalysed by flavin prenyltransferase: ubiX (ACOCLD_19100).
  4-Hydroxybenzoate <=> 4-Hydroxybenzoyl-CoA. 4-Hydroxybenzoyl-CoA + H2O <=> 4-Hydroxybenzoate + CoA (R01301, EC 3.1.2.23). Catalysed by 4-hydroxybenzoyl-CoA thioesterase: ybgC (ACOCLD_14635).
  Formaldehyde <=> Formate. Formaldehyde + NAD+ + H2O <=> Formate + NADH + H+ (R00604, EC 1.2.1.46). Catalysed by glutathione-independent formaldehyde dehydrogenase: fdhA (ACOCLD_00755).
  3-Hydroxypimeloyl-CoA <=> 3-Oxopimeloyl-CoA. 3-Hydroxypimeloyl-CoA + NAD+ <=> 3-Oxopimeloyl-CoA + NADH + H+ (R05305, EC 1.1.1.35). Catalysed by 3-hydroxyacyl-CoA dehydrogenase / enoyl-CoA hydratase / 3-hydroxybutyryl-CoA epimerase / enoyl-CoA isomerase: fadB.
  3-Oxopimeloyl-CoA <=> Glutaryl-CoA. 3-Oxopimeloyl-CoA + CoA <=> Glutaryl-CoA + Acetyl-CoA (R05586, EC 2.3.1.16). Catalysed by acetyl-CoA acyltransferase: ACOCLD_13595.
  (S)-Allantoin <=> Allantoate. (S)-Allantoin + H2O <=> Allantoate (R02425, EC 3.5.2.5). Catalysed by allantoinase: puuE (ACOCLD_13270).
  Allantoate <=> (S)-Ureidoglycolate + Urea. Allantoate + H2O <=> (S)-Ureidoglycolate + Urea (R02422, EC 3.5.3.4). Catalysed by allantoicase: alc (ACOCLD_13280).
  Urea <=> HCO3- + Ammonia. Urea + 2 H2O <=> HCO3- + 2 Ammonia (R13420, EC 3.5.1.5). Catalysed by urease subunit alpha: ureC (ACOCLD_05685); urease subunit beta: ACOCLD_05690; urease subunit gamma: ureA (ACOCLD_05700).
  O-Phospho-L-serine <=> L-Serine. O-Phospho-L-serine + H2O <=> L-Serine + Orthophosphate (R00582, EC 3.1.3.3). Catalysed by phosphoserine phosphatase: serB (ACOCLD_05445); phosphoserine / homoserine phosphotransferase: thrH (ACOCLD_14210).
  L-Homoserine <=> O-Phospho-L-homoserine. ATP + L-Homoserine <=> ADP + O-Phospho-L-homoserine (R01771, EC 2.7.1.39). Catalysed by phosphoserine / homoserine phosphotransferase: thrH.
  LL-2,6-Diaminoheptanedioate <=> meso-2,6-Diaminoheptanedioate (R02735, EC 5.1.1.7). Catalysed by diaminopimelate epimerase: dapF (ACOCLD_01805).
  Geranoyl-CoA <=> 3-(4-Methylpent-3-en-1-yl)pent-2-enedioyl-CoA. ATP + Geranoyl-CoA + HCO3- <=> ADP + Orthophosphate + 3-(4-Methylpent-3-en-1-yl)pent-2-enedioyl-CoA (R03494, EC 6.4.1.5). Catalysed by geranyl-CoA carboxylase beta subunit: atuC (ACOCLD_10175).
  7-Methyl-3-oxo-6-octenoyl-CoA <=> 5-Methylhex-4-enoyl-CoA + Acetyl-CoA. 7-Methyl-3-oxo-6-octenoyl-CoA + CoA <=> 5-Methylhex-4-enoyl-CoA + Acetyl-CoA (R08091, EC 2.3.1.16). Catalysed by acetyl-CoA acyltransferase: ACOCLD_13595.
  (2E)-5-Methylhexa-2,4-dienoyl-CoA <=> 3-Hydroxy-5-methylhex-4-enoyl-CoA. (2E)-5-Methylhexa-2,4-dienoyl-CoA + H2O <=> 3-Hydroxy-5-methylhex-4-enoyl-CoA (R08093, EC 4.2.1.17). Catalysed by 3-hydroxyacyl-CoA dehydrogenase / enoyl-CoA hydratase / 3-hydroxybutyryl-CoA epimerase / enoyl-CoA isomerase: fadB.
  3-Hydroxy-5-methylhex-4-enoyl-CoA <=> 5-Methyl-3-oxo-4-hexenoyl-CoA. 3-Hydroxy-5-methylhex-4-enoyl-CoA + NAD+ <=> 5-Methyl-3-oxo-4-hexenoyl-CoA + NADH + H+ (R08094, EC 1.1.1.35). Catalysed by 3-hydroxyacyl-CoA dehydrogenase / enoyl-CoA hydratase / 3-hydroxybutyryl-CoA epimerase / enoyl-CoA isomerase: fadB.
  5-Methyl-3-oxo-4-hexenoyl-CoA <=> 3-Methylcrotonyl-CoA. 5-Methyl-3-oxo-4-hexenoyl-CoA + CoA <=> 3-Methylcrotonyl-CoA + Acetyl-CoA (R08095, EC 2.3.1.16). Catalysed by acetyl-CoA acyltransferase: ACOCLD_13595.
  O-Phospho-L-serine <=> 3-Phosphonooxypyruvate. O-Phospho-L-serine + 2-Oxoglutarate <=> 3-Phosphonooxypyruvate + L-Glutamate (R04173, EC 2.6.1.52). Catalysed by phosphoserine aminotransferase: serC (ACOCLD_09380).
  2,3,4,5-Tetrahydrodipicolinate <=> (2S,4S)-4-Hydroxy-2,3,4,5-tetrahydrodipicolinate. 2,3,4,5-Tetrahydrodipicolinate + NAD+ + H2O <=> (2S,4S)-4-Hydroxy-2,3,4,5-tetrahydrodipicolinate + NADH + H+ (R04198, EC 1.17.1.8). Catalysed by 4-hydroxy-tetrahydrodipicolinate reductase: dapB (ACOCLD_17815).
  2,3,4,5-Tetrahydrodipicolinate <=> (2S,4S)-4-Hydroxy-2,3,4,5-tetrahydrodipicolinate. 2,3,4,5-Tetrahydrodipicolinate + NADP+ + H2O <=> (2S,4S)-4-Hydroxy-2,3,4,5-tetrahydrodipicolinate + NADPH + H+ (R04199, EC 1.17.1.8). Catalysed by 4-hydroxy-tetrahydrodipicolinate reductase: dapB.
  2,3,4,5-Tetrahydrodipicolinate <=> N-Succinyl-2-L-amino-6-oxoheptanedioate. Succinyl-CoA + 2,3,4,5-Tetrahydrodipicolinate + H2O <=> CoA + N-Succinyl-2-L-amino-6-oxoheptanedioate (R04365, EC 2.3.1.117). Catalysed by 2,3,4,5-tetrahydropyridine-2,6-dicarboxylate N-succinyltransferase: dapD (ACOCLD_08575).
  Benzoylacetyl-CoA <=> Benzoyl-CoA. Benzoylacetyl-CoA + CoA <=> Benzoyl-CoA + Acetyl-CoA (R05506, EC 2.3.1.16). Catalysed by acetyl-CoA acyltransferase: ACOCLD_13595.
  3,24-Dioxocholest-4-en-26-oyl-CoA <=> 3-Oxochol-4-en-24-oyl-CoA. 3,24-Dioxocholest-4-en-26-oyl-CoA + CoA <=> 3-Oxochol-4-en-24-oyl-CoA + Propanoyl-CoA (R13467, EC 2.3.1.16). Catalysed by acetyl-CoA acyltransferase: ACOCLD_13595.
  3,22-Dioxochol-4-en-24-oyl-CoA <=> 3-Oxopregnene-20-carboxyl-CoA. 3,22-Dioxochol-4-en-24-oyl-CoA + CoA <=> 3-Oxopregnene-20-carboxyl-CoA + Acetyl-CoA (R13471, EC 2.3.1.16). Catalysed by acetyl-CoA acyltransferase: ACOCLD_13595.
  3-[(3aS,4S,5R,7aS)-5-Hydroxy-7a-methyl-1-oxooctahydro-1H-inden-4-yl]-3-oxopropanoyl-CoA <=> (3aS,4S,5R,7aS)-5-Hydroxy-7a-methyl-1-oxooctahydro-1H-indene-4-carboxyl-CoA + Acetyl-CoA. 3-[(3aS,4S,5R,7aS)-5-Hydroxy-7a-methyl-1-oxooctahydro-1H-inden-4-yl]-3-oxopropanoyl-CoA + CoA <=> (3aS,4S,5R,7aS)-5-Hydroxy-7a-methyl-1-oxooctahydro-1H-indene-4-carboxyl-CoA + Acetyl-CoA (R13479, EC 2.3.1.16). Catalysed by acetyl-CoA acyltransferase: ACOCLD_13595.
  9-Carboxy-6-methyl-3,7-dioxononanoyl-CoA <=> 7-Carboxy-4-methyl-5-oxoheptanoyl-CoA. 9-Carboxy-6-methyl-3,7-dioxononanoyl-CoA + CoA <=> 7-Carboxy-4-methyl-5-oxoheptanoyl-CoA + Acetyl-CoA (R13483, EC 2.3.1.16). Catalysed by acetyl-CoA acyltransferase: ACOCLD_13595.

Other genes on the map
  prpB (ACOCLD_14145): methylisocitrate lyase [K03417; EC 4.1.3.30]
  fdx (ACOCLD_07735): ferredoxin, 2Fe-2S [K04755]

This pathway is Microbial metabolism in diverse environments - Pseudomonas cimarronensis MAC6.
KEGG pathway pcim01120
Class: Pathway map

Modules complete in this genome
  Pentose phosphate pathway, non-oxidative phase, fructose-6P => ribose-5P (M00007)
  Assimilatory nitrate reduction, nitrate => ammonia (M00531)
  Phosphate acetyltransferase-acetate kinase pathway, acetyl-CoA => acetate (M00579)
